Vancomycin resistance - Listeria monocytogenes SLCC2376 (serotype 4c)
KEGG pathway lmon01502
Organism: Listeria monocytogenes SLCC2376 (serotype 4c) (Prokaryotes > Bacteria > Bacilli > Listeria)
Projected from a reference pathway through KEGG orthologs, so not all of it need apply to this organism.
Class: Human Diseases > Drug resistance: antimicrobial

Vancomycin (VCM) is a glycopeptide antibiotic agent that inhibits the synthesis of peptidolgycan in the production of bacterial cell walls. It is active in most Gram-positive bacteria and acts by binding to the D-Ala-D-Ala C-terminus of pentapeptide, thus blocking the addition of subunits to the peptidoglycan backbone. The resistance to VCM was first described among enterococci in the late 1980s in Europe. Subsequently, vancomycin-resistant enteococci (VRE) have been observed in many countries. The genes encoding resistance are carried on plasmids that can tranfer themselves from cell to cell and on tranponsons that can jump from plamids to the chromosome. Up to now, at least six resistance operon types are characterized, namely VanA, VanB, VanC, VanD, VanE and VanG. The VanA and VanB operons are detected on plasmids or in the chromosome, whereas the rest are found in the chromosome. In addition, Streptomyces, which is non-pathogenic, non-glycopeptide-producing actinomycete, also shows high-level resistance to VCM. In Streptomyces, novel genes (vanK and vanJ) are characterized with no counterparts found in the resistance clusters of pathogenic bacteria. The expression of vancomycin resistance pathway is induced by the VanS-VanR two component system, and D-Ala-D-Lac or D-Ala-D-Ser dipsipeptides are formed in place of D-Ala-D-Ala dipeptide. Thus, VCM cannot bind to pentadepsipeptide[D-Lac] or pentadepsipeptide[D-Ser]. The D-Ala-D-Lac variation shows high levels of resistance to VCM, especially in VanA type, wheras the D-Ala-D-Ser variation shows low levels of resistance. The modified pepidoglycan can interact with cross-linking enzymes (PBPs), thus cell wall is successfully formed.

## Genes
- ddlA (LMOSLCC2376_0823): D-alanine-D-alanine ligase [K01921; EC 6.3.2.4]
- alr (LMOSLCC2376_0855): alanine racemase [K01775; EC 5.1.1.1]
- murF (LMOSLCC2376_0824): UDP-N-acetylmuramoyl-tripeptide-D-alanyl-D-alanine ligase [K01929; EC 6.3.2.10]
- mraY (LMOSLCC2376_1990): phospho-N-acetylmuramoyl-pentapeptide-transferase [K01000; EC 2.7.8.13]
- murG (LMOSLCC2376_1988): UDP-N-acetylglucosamine-N-acetylmuramyl-(pentapeptide) pyrophosphoryl-undecaprenol N-acetylglucosamine transferase [K02563; EC 2.4.1.227]
- LMOSLCC2376_1817: D-alanyl-D-alanine carboxypeptidase [K07260; EC 3.4.17.14]

## Related pathways
- Peptidoglycan biosynthesis
